Pathway: Mismatch repair - Salmonella enterica subsp. enterica serovar Typhimurium U288
KEGG pathway setu03430
Organism: Salmonella enterica subsp. enterica serovar Typhimurium U288 (Prokaryotes > Bacteria > Enterobacteria > Salmonella)
Derived from the reference map by orthology, which does not show that the pathway is active here.
Only part of this genome's gene assignments is listed here.
Class: Genetic Information Processing > Replication and repair

[Genes]
sbcB (STU288_06725): exonuclease I [K01141; EC 3.1.11.1]
ligA (STU288_08500): NAD-dependent DNA ligase LigA [K01972; EC 6.5.1.2]
ligB (STU288_18895): NAD-dependent DNA ligase LigB [K01972; EC 6.5.1.2]
dnaE (STU288_01165): DNA polymerase III subunit alpha [K02337; EC 2.7.7.7]
STU288_19400: DNA polymerase III subunit beta [K02338; EC 2.7.7.7]
STU288_22450: DNA polymerase III subunit chi [K02339; EC 2.7.7.7]
holA (STU288_11140): DNA polymerase III subunit delta [K02340; EC 2.7.7.7]
STU288_02335: DNA polymerase III subunit delta' [K02341; EC 2.7.7.7]
STU288_13425: DNA polymerase III subunit epsilon [K02342; EC 2.7.7.7]
STU288_11960: DNA polymerase III subunits gamma and tau [K02343; EC 2.7.7.7]
STU288_22845: DNA polymerase III subunit psi [K02344; EC 2.7.7.7]
STU288_05775: DNA polymerase III subunit theta [K02345; EC 2.7.7.7]
STU288_1p00585: putative inner membrane protein [K02345; EC 2.7.7.7]
mutL (STU288_21875): DNA mismatch repair protein MutL [K03572]
STU288_15190: DNA mismatch repair protein [K03573]
xseA (STU288_08910): exodeoxyribonuclease VII large subunit [K03601; EC 3.1.11.6]
STU288_12260: exodeoxyribonuclease VII small subunit [K03602; EC 3.1.11.6]
uvrD (STU288_19915): DNA-dependent helicase II [K03657; EC 5.6.2.4]
STU288_13810: DNA adenine methylase-like protein [K06223; EC 2.1.1.72]
STU288_17620: DNA adenine methylase [K06223; EC 2.1.1.72]
